KBase model GCF_000306885.1, a genome-scale metabolic model of Wolbachia endosymbiont of Onchocerca ochengi: subsystems with one or two reactions
The model file names no subsystems; reactions are grouped by the subsystem or pathway that their identifiers have in BiGG, VMH, KEGG or MetaCyc, so a group may be only a fragment of its pathway.

Oxidative Phosphorylation
- FADH2 + Ubiquinone-8 ⇌ FAD + H+ + Ubiquinol-8 in the cytosol. succinate dehyrdogenase, encoded by (WOO_RS01770 and WOO_RS01690) or WOO_RS03395 or WOO_RS03390.
- 0.5 O2 [cytosol] + 2 H+ [cytosol] + Menaquinol 8 [cytosol] → H2O [cytosol] + 2 H+ [extracellular space] + Menaquinone 8 [cytosol]. cytochrome oxidase bd (menaquinol-8: 2 protons), encoded by WOO_RS02255 or WOO_RS01070 or WOO_RS03395.

(aminomethyl)phosphonate degradation
- H2O + PPi → 2 Phosphate + H+ in the cytosol. diphosphate phosphohydrolase (EC 3.6.1.1), encoded by WOO_RS00090.

Transport, Vacuolar
- H2O [cytosol] → H2O [extracellular space]. H2Ot5, no gene assigned.

Inositol phosphate metabolism
- H2O + Inositol 1-phosphate → Phosphate + L-Inositol in the cytosol. 1D-myo-Inositol 1-phosphate phosphohydrolase (EC 3.1.3.25), encoded by WOO_RS01820.
- H2O + Inositol 4-phosphate → Phosphate + L-Inositol in the cytosol. 1D-myo-Inositol 4-phosphate phosphohydrolase (EC 3.1.3.25), encoded by WOO_RS01820.

Purine and Pyrimidine Biosynthesis
- S-Dihydroorotate + Menaquinone 8 → Orotate + Menaquinol 8 in the cytosol. dihydroorotic acid (menaquinone-8) (EC 1.3.3.1), encoded by WOO_RS01660.

superpathway of phospholipid biosynthesis I (bacteria)
- Glycerol-3-phosphate + strcoa → CoA + 1-octadecanoyl-sn-glycerol 3-phosphate in the cytosol. acyl-CoA:sn-glycerol-3-phosphate 1-O-acyltransferase (EC 2.3.1.15), encoded by WOO_RS02675 and WOO_RS01570.

Carbon fixation in photosynthetic organisms
- Sedoheptulose 1,7-bisphosphate ⇌ Glycerone-phosphate + D-Erythrose4-phosphate in the cytosol. Sedoheptulose 1,7-bisphosphate D-glyceraldehyde-3-phosphate-lyase (EC 4.1.2.-, 4.1.2.13), encoded by WOO_RS01670.
- D-fructose-6-phosphate + Glyceraldehyde3-phosphate ⇌ D-Xylulose5-phosphate + D-Erythrose4-phosphate in the cytosol. D-Fructose 6-phosphate:D-glyceraldehyde-3-phosphate glycolaldehyde transferase (EC 2.2.1.1), encoded by WOO_RS02355.

superoxide radicals degradation
- 2 H+ + 2 O2- → O2 + H2O2 in the cytosol. Superoxide:superoxide oxidoreductase (EC 1.15.1.1), encoded by WOO_RS00895.

Lysine degradation
- 2-Oxo-6-aminocaproate → H2O + H+ + delta1-Piperideine-2-carboxylate in the cytosol. 6-Amino-2-oxohexanoate cyclation, no gene assigned.

Citric Acid Cycle
- Fumarate + Menaquinol 8 ⇌ Succinate + Menaquinone 8 in the cytosol. fumarate reductase (EC 1.3.99.1), encoded by WOO_RS01690 or (WOO_RS03390 and WOO_RS03395) or (WOO_RS01770 and WOO_RS01690).
- Fumarate + 2-Demethylmenaquinol 8 ⇌ Succinate + 2-Demethylmenaquinone 8 in the cytosol. fumarate reductase (EC 1.3.99.1), encoded by WOO_RS01690 or (WOO_RS03390 and WOO_RS03395) or (WOO_RS01770 and WOO_RS01690).

Oxidoreduction of electron transfer metabolites
- NADH [cytosol] + 4.5 H+ [cytosol] + Ubiquinone-8 [cytosol] ⇌ NAD [cytosol] + 3.5 H+ [extracellular space] + Ubiquinol-8 [cytosol]. NADH dehydrogenase (ubiquinone-8 & 3.5 protons) (EC 1.6.5.3), encoded by WOO_RS02570 and WOO_RS00800 and WOO_RS02575 and WOO_RS00120 and WOO_RS02700 and WOO_RS00785 and WOO_RS02695 and WOO_RS01605 and WOO_RS02710 and WOO_RS02705 and WOO_RS00710 and WOO_RS02715 and WOO_RS00125 and WOO_RS02580 and WOO_RS01615.

rubber biosynthesis
- Isopentenyldiphosphate + Farnesyldiphosphate → PPi + H+ + trans,trans,cis-Geranylgeranyl diphosphate in the cytosol. Farnesyl diphosphate:Isopentenyl diphosphate farnesyl cistransferase (EC 2.5.1.-), encoded by WOO_RS03310.

ATP biosynthesis
- ADP [cytosol] + Phosphate [cytosol] + 4 H+ [extracellular space] ⇌ H2O [cytosol] + ATP [cytosol] + 3 H+ [cytosol]. F(1)-ATPase (EC 3.6.3.14, 7.1.2.2), encoded by WOO_RS00605 and WOO_RS02865 and WOO_RS00300 and WOO_RS00305 and WOO_RS02860.

Pyruvate metabolism
- ATP + Phosphate + Pyruvate ⇌ PPi + AMP + Phosphoenolpyruvate + 2 H+ in the cytosol. ATP:pyruvate,phosphate phosphotransferase (EC 2.7.9.1), encoded by WOO_RS03285.
- H2O + CO2 + Phosphoenolpyruvate → Phosphate + Oxaloacetate + H+ in the cytosol. phosphate:oxaloacetate carboxy-lyase (adding phosphate;phosphoenolpyruvate-forming) (EC 4.1.1.31), no gene assigned.

aerobic respiration I (cytochrome c)
- Succinate + Ubiquinone-8 ⇌ Fumarate + Ubiquinol-8 in the cytosol. fumarate reductase complex (i.e. FRD, involved in anaerobic respiration, repressed in aerobic respiration) (EC 1.3.5.1, 1.3.99.1), encoded by WOO_RS01690 or (WOO_RS03390 and WOO_RS03395) or (WOO_RS01770 and WOO_RS01690).

Carbon fixation pathways in prokaryotes
- Fumarate + FADH2 → FAD + Succinate + H+ in the cytosol. Succinate:(acceptor) oxidoreductase (EC 1.3.99.1), encoded by WOO_RS03395 or WOO_RS03390 or (WOO_RS01770 and WOO_RS01690).

superpathway of cytosolic glycolysis (plants), pyruvate dehydrogenase and TCA cycle
- NAD + CoA + 2-Oxoglutarate ⇌ NADH + CO2 + Succinyl-CoA in the cytosol. 2-Oxoglutarate dehydrogenase complex (EC 1.2.1.M9, 1.2.4.2, 1.8.1.4), encoded by WOO_RS03210 or WOO_RS00010 or WOO_RS00870.

Nucleotide Metabolism
- AMP + Triphosphate ⇌ ADP + PPi in the cytosol. adenylate kinase (Inorganic triphosphate), encoded by WOO_RS03455.

superpathway of histidine, purine, and pyrimidine biosynthesis
- S-Dihydroorotate + Ubiquinone-8 → Orotate + Ubiquinol-8 in the cytosol. (S)-dihydroorotate:quinone oxidoreductase (EC 1.3.3.1, 1.3.5.2), encoded by WOO_RS01660.

superpathway of chorismate metabolism
- H2O + GTP → Formate + H+ + 7,8-Dihydroneopterin 3'-triphosphate in the cytosol. GTP 7,8-8,9-dihydrolase (EC 3.5.4.16), no gene assigned.
- 1-4-Dihydroxy-2-naphthoate + Farnesylfarnesylgeraniol → CO2 + PPi + 2-Demethylmenaquinol 8 in the cytosol. 1,4-dihydroxy-2-naphthoate octaprenyltransferase (EC 2.5.1.74), no gene assigned.

Valine, leucine and isoleucine biosynthesis
- H2O + Acetyl-CoA + 3-Methyl-2-oxobutanoate → CoA + H+ + 2-Isopropylmalate in the cytosol. acetyl-CoA:3-methyl-2-oxobutanoate C-acetyltransferase (thioester-hydrolysing, carboxymethyl-forming) (EC 2.3.3.13, 4.1.3.12), no gene assigned.
- 2,3-Dihydroxy-3-methylvalerate → H2O + 3MOP in the cytosol. (R)-2,3-Dihydroxy-3-methylpentanoate hydro-lyase (EC 4.2.1.9), no gene assigned.

Glyoxylate and dicarboxylate metabolism
- CO2 + Glycolaldehyde → H+ + Hydroxypyruvate in the cytosol. hydroxypyruvate carboxy-lyase (glycolaldehyde-forming) (EC 4.1.1.40), no gene assigned.
- NADH + CO2 + NH3 + 5-10-Methylenetetrahydrofolate → NAD + Glycine + Tetrahydrofolate in the cytosol. glycine synthase (EC 1.4.4.2, 1.8.1.4, 2.1.2.10), no gene assigned.

L-glutamate degradation V (via hydroxyglutarate)
- NADH + 2-Oxoglutarate + H+ → NAD + 2-Hydroxyglutarate in the cytosol. rxn11732 (EC 1.1.1.95), no gene assigned.

Phenylalanine metabolism
- L-Glutamate + Phenylpyruvate → 2-Oxoglutarate + L-Phenylalanine in the cytosol. L-Phenylalanine:2-oxoglutarate aminotransferase (EC 2.6.1.1, 2.6.1.5, 2.6.1.57), no gene assigned.

superpathway of (Kdo)2-lipid A biosynthesis
- D-Ribulose5-phosphate → D-Arabinose5-phosphate in the cytosol. D-arabinose-5-phosphate aldose-ketose-isomerase (EC 5.3.1.13), no gene assigned.

L-lysine biosynthesis I
- Pyruvate + L-Aspartate4-semialdehyde → 2 H2O + H+ + Dihydrodipicolinate in the cytosol. L-Aspartate-4-semialdehyde hydro-lyase (adding pyruvate and cyclizing) (EC 4.2.1.52), no gene assigned.

Benzoate degradation
- H+ + Protocatechuate → CO2 + Catechol in the cytosol. 3,4-dihydroxybenzoate carboxy-lyase (catechol-forming) (EC 4.1.1.63), no gene assigned.
- H2O + NADP + Protocatechuate → NADPH + O2 + H+ + 4-Hydroxybenzoate in the cytosol. 4-hydroxybenzoate,NADPH:oxygen oxidoreductase (3-hydroxylating) (EC 1.14.13.2, 1.14.13.33), no gene assigned.

Transport, extracellular
- Ca2+ [extracellular space] + H+ [cytosol] → Ca2+ [cytosol] + H+ [extracellular space]. calcium transport in/out via proton antiporter (EC 2.A.19.-.-), no gene assigned.

beta-Alanine metabolism
- L-Aspartate + H+ → CO2 + beta-Alanine in the cytosol. L-aspartate 1-carboxy-lyase (beta-alanine-forming) (EC 4.1.1.11, 4.1.1.15), no gene assigned.
- ATP + beta-Alanine + Pantoate → PPi + AMP + 2 H+ + PAN in the cytosol. (R)-Pantoate:beta-alanine ligase (AMP-forming) (EC 6.3.2.1), no gene assigned.

Aminobenzoate degradation
- CO2 + H2O2 + p-Hydroxybenzaldehyde → O2 + H+ + (S)-4-Hydroxymandelate in the cytosol. (S)-2-Hydroxy-2-(4-hydroxyphenyl)acetate:oxygen 1-oxidoreductase (EC 1.1.3.19), no gene assigned.
- NAD + CO2 + NH3 + Catechol → NADH + O2 + 3 H+ + Anthranilate in the cytosol. Anthranilate,NADH:oxygen oxidoreductase (1,2-hydroxylating, deaminating, decarboxylating) (EC 1.14.12.1), no gene assigned.

C5-Branched dibasic acid metabolism
- CoA + H+ + 2-Hydroxyglutarate → H2O + Glyoxalate + Propionyl-CoA in the cytosol. propanoyl-CoA:glyoxylate C-propanoyltransferase (thioester-hydrolysing, 2-carboxyethyl-forming) (EC 2.3.3.11), no gene assigned.

Transport, Inner Membrane
- D-Glucose [extracellular space] + Phosphoenolpyruvate [cytosol] → Pyruvate [cytosol] + D-glucose-6-phosphate [cytosol]. D-glucose transport via PEP:Pyr PTS, no gene assigned.
- Mn2+ [extracellular space] + H+ [extracellular space] → Mn2+ [cytosol] + H+ [cytosol]. manganese transport in via proton symport (EC 2.A.55.-.-), no gene assigned.

Lipid A-core biosynthesis (E. coli K-12)
- 3 H+ + kdo2-lipid a + ADP-L-glycero-D-manno-heptose → ADP + heptosyl-kdo2-lipidA in the cytosol. heptosyltransferase I (LPS core synthesis) (EC 2.4.-.-), no gene assigned.
- ADP-L-glycero-D-manno-heptose + heptosyl-kdo2-lipidA → ADP + heptosyl-heptosyl-kdo2-lipidA in the cytosol. heptosyltransferase II (LPS core synthesis) (EC 2.-.-.-), no gene assigned.

Valine, leucine, and isoleucine metabolism
- NAD + 2-Isopropylmalate → NADH + CO2 + 4MOP in the cytosol. 3-isopropylmalate dehydrogenase, no gene assigned.
- NADH + H+ + Dimethylacryloyl-CoA → NAD + Isovaleryl-CoA in the cytosol. acyl-CoA dehydrogenase (isovaleryl-CoA) (EC 1.3.99.10), no gene assigned.

Threonine and Lysine Metabolism
- NADPH + NH3 + 2 H+ + tetrahydrodipicolinate → NADP + meso-2,6-Diaminopimelate in the cytosol. diaminopimelate dehydrogenase, no gene assigned.

D-Alanine metabolism
- ATP + 2 D-Alanine → ADP + Phosphate + H+ + Ala-Ala in the cytosol. D-AlanineD-Alanine ligase (ADP-forming) (EC 6.3.2.4), no gene assigned.

Synthesis and degradation of ketone bodies
- H2O + Acetyl-CoA + Acetoacetyl-CoA → CoA + H+ + HMG-CoA in the cytosol. acetyl-CoA:acetoacetyl-CoA C-acetyltransferase (thioester-hydrolysing, carboxymethyl-forming) (EC 2.3.3.10, 4.1.3.5), no gene assigned.

Nitrogen metabolism
- H2O + CO2 → H+ + H2CO3 in the cytosol. carbonate hydro-lyase (carbon-dioxide-forming) (EC 4.2.1.1), no gene assigned.

Alternate Carbon Metabolism
- 2 H+ + UMP + N-Acetyl-D-glucosamine1-phosphate → H2O + UDP-N-acetylglucosamine in the cytosol. UDP-N-acetyl-D-glucosamine pyrophosphohydrolase (periplasm) (EC 3.6.1.45), no gene assigned.

Fatty Acid Metabolism
- 2 H2O + NADP + Octadecenoyl-CoA → NADPH + O2 + 2 H+ + strcoa in the cytosol. stearoyl-CoA desaturase (n-C18:0CoA -> n-C18:1CoA), no gene assigned.

Caffeine metabolism
- H2O + NADP + Formaldehyde + XAN → NADPH + O2 + H+ + 1-Methylxanthine in the cytosol. rxn07760 (EC 1.13.12.-), no gene assigned.
- H2O + NADP + Formaldehyde + 1-Methylxanthine → NADPH + O2 + H+ + Theophylline in the cytosol. rxn07766 (EC 1.13.12.-), no gene assigned.

Glycerolipid metabolism
- ATP + Glycerol → ADP + H+ + Glycerol-3-phosphate in the cytosol. ATP:glycerol 3-phosphotransferase (EC 2.7.1.30), no gene assigned.

Biosynthesis of vancomycin group antibiotics
- CO2 + (S)-4-Hydroxymandelate → O2 + p-hydroxyphenylpyruvate in the cytosol. 4-hydroxyphenylpyruvate:oxygen oxidoreductase (decarboxylating) (EC 1.13.11.46), no gene assigned.

Teichoic acid biosynthesis
- Isopentenyldiphosphate + all-trans-Hexaprenyl diphosphate → PPi + H+ + all-trans-Heptaprenyl diphosphate in the cytosol. trans-hexaprenyltranstransferase (EC 2.5.1.-, 2.5.1.30), no gene assigned.

L-proline biosynthesis II (from arginine)
- CO2 + NH3 + Ornithine → H2O + 2 H+ + Citrulline in the cytosol. L-Citrulline N5-carbamoyldihydrolase (EC 3.5.1.20), no gene assigned.

Pentose and glucuronate interconversions
- UTP + Glucose-1-phosphate → PPi + UDP-glucose in the cytosol. UTP:alpha-D-glucose-1-phosphate uridylyltransferase (EC 2.7.7.9), no gene assigned.

superpathway of branched chain amino acid biosynthesis
- NADPH + H+ + 2-Aceto-2-hydroxybutanoate → NADP + 2,3-Dihydroxy-3-methylvalerate in the cytosol. ketol-acid reductoisomerase (2-Acetolactate) (EC 1.1.1.86), no gene assigned.